One subsystem of backUp (SysBioChalmers/LiverCellMetabolismSimulation), a genome-scale metabolic model of Homo sapiens: 340 reactions and 91 genes.

1. HMR_0027
   activation-ppara [cytosol] -> activation-ppara [mitochondrion]
   Genes: ALAS1 or CPT1A or ACADM or HMGCS2 or ACSL1 or CPT2

2. Cholate Coenzyme A Ligase, EC 6.2.1.7
   3alpha,7alpha,12alpha-trihydroxy-5beta-cholestanate [cytosol] <-> 3alpha,7alpha,12alpha-trihydroxy-5beta-cholestanate [mitochondrion]
   Genes: SLC27A5 or SLC27A2

3. 7Alpha-Hydroxycholest-4-En-3-One 12Alpha-Hydroxylase, EC 1.14.13.95
   25(R)THCA-CoA [cytosol] <-> 25(R)THCA-CoA [mitochondrion]
   Genes: CYP8B1

4. Cholate Coenzyme A Ligase, EC 6.2.1.7
   cholate [mitochondrion] -> cholate [cytosol]
   Genes: SLC27A5 or SLC27A2

5. HMR_1679
   5beta-cholestane-3alpha,7alpha-diol [cytosol] <-> 5beta-cholestane-3alpha,7alpha-diol [mitochondrion]

6. HMR_1694, EC 2.3.1.176, 2.3.1.16
   3alpha,7alpha-dihydroxy-5beta-cholestanate [cytosol] <-> 3alpha,7alpha-dihydroxy-5beta-cholestanate [mitochondrion]
   Genes: ACAA1 or HADHB or MYO5B or ACAA2

7. HMR 1744
   5beta-cholestan-3alpha,7alpha,12alpha,24(S)-tetrol [cytosol] -> 5beta-cholestan-3alpha,7alpha,12alpha,24(S)-tetrol [mitochondrion]

8. HMR 1745
   5beta-cholestan-3alpha,7alpha,24(S)-triol [cytosol] -> 5beta-cholestan-3alpha,7alpha,24(S)-triol [mitochondrion]

9. HMR 1752
   tetraHCA [mitochondrion] -> tetraHCA [cytosol]

10. HMR 1753
   3,7,24THCA [mitochondrion] -> 3,7,24THCA [cytosol]

11. HMR 1764
   27-hydroxycholesterol [cytosol] <-> 27-hydroxycholesterol [mitochondrion]

12. HMR_1772
   5beta-cholestane-3alpha,7alpha,12alpha,26-tetrol [cytosol] <-> 5beta-cholestane-3alpha,7alpha,12alpha,26-tetrol [mitochondrion]

13. HMR_1774
   5beta-cholestane-3alpha,7alpha,26-triol [cytosol] -> 5beta-cholestane-3alpha,7alpha,26-triol [mitochondrion]

14. HMR_4271, EC 1.6.1.1, 1.6.1.2
   H+ [cytosol] + NADH [mitochondrion] + NADP+ [mitochondrion] -> H+ [mitochondrion] + NAD+ [mitochondrion] + NADPH [mitochondrion]
   Genes: NNT

15. HMR_8428
   creatine [cytosol] -> creatine [mitochondrion]

16. HMR_8430
   creatine-phosphate [mitochondrion] -> creatine-phosphate [cytosol]

17. HMR_8070
   (S)-3-sulfolactate [mitochondrion] -> (S)-3-sulfolactate [cytosol]

18. HMR_9015
   SAM [cytosol] -> SAM [mitochondrion]

19. HMR 9019
   CDP [cytosol] -> CDP [mitochondrion]

20. HMR_9020
   FAD [cytosol] -> FAD [mitochondrion]

21. HMR 0166
   pentanoyl-CoA [cytosol] <-> pentanoyl-CoA [mitochondrion]

22. HMR_0169
   hexanoyl-CoA [cytosol] <-> hexanoyl-CoA [mitochondrion]

23. HMR 0172
   heptanoyl-CoA [cytosol] <-> heptanoyl-CoA [mitochondrion]

24. HMR_0175
   octanoyl-CoA [cytosol] <-> octanoyl-CoA [mitochondrion]

25. HMR 0178
   nonanoyl-CoA [cytosol] <-> nonanoyl-CoA [mitochondrion]

26. HMR 0182
   decanoyl-CoA [cytosol] <-> decanoyl-CoA [mitochondrion]

27. HMR 0185
   undecanoyl-CoA [cytosol] <-> undecanoyl-CoA [mitochondrion]

28. HMR_0446
   glycerol [cytosol] <-> glycerol [mitochondrion]

29. HMR_0578
   acyl-CoA-CL pool [cytosol] -> acyl-CoA-CL pool [mitochondrion]

30. HMR 0587
   CL pool [cytosol] <-> CL pool [mitochondrion]

31. HMR 0962
   5(S)-HPETE [cytosol] <-> 5(S)-HPETE [mitochondrion]

32. HMR_1145
   5-oxo-6-trans-LTB4 [cytosol] <-> 5-oxo-6-trans-LTB4 [mitochondrion]

33. HMR_1173
   3-oxo-10(R)-hydroxy-octadeca-(6E,8E,12Z)-trienoate [cytosol] <-> 3-oxo-10(R)-hydroxy-octadeca-(6E,8E,12Z)-trienoate [mitochondrion]

34. HMR_1187
   5-oxo-(6E)-12-epi-LTB4 [cytosol] <-> 5-oxo-(6E)-12-epi-LTB4 [mitochondrion]

35. HMR_1215
   3-oxo-10(S)-hydroxy-octadeca-(6E,8E,12Z)-trienoate [cytosol] <-> 3-oxo-10(S)-hydroxy-octadeca-(6E,8E,12Z)-trienoate [mitochondrion]

36. HMR 1243
   20-COOH-10,11-dihydro-LTB4 [cytosol] <-> 20-COOH-10,11-dihydro-LTB4 [mitochondrion]

37. HMR_1267
   10,11-dihydro-LTB4-CoA [cytosol] -> 10,11-dihydro-LTB4-CoA [mitochondrion]

38. HMR 1284
   10,11-dihydro-12-epi-LTB4 [cytosol] <-> 10,11-dihydro-12-epi-LTB4 [mitochondrion]

39. HMR_1572
   HMG-CoA [cytosol] <-> HMG-CoA [mitochondrion]

40. HMR_1602
   5beta-cholestan-3alpha,7alpha,12alpha-triol [cytosol] <-> 5beta-cholestan-3alpha,7alpha,12alpha-triol [mitochondrion]

41. HMR_1915
   cholesterol [cytosol] <-> cholesterol [mitochondrion]

42. HMR_5046
   cholesterol [compartment l] <-> cholesterol [mitochondrion]
   Genes: STARD3

43. HMR_1925
   cholesterol-STAR [cytosol] <-> cholesterol-STAR [mitochondrion]

44. HMR_1930
   isocaproic-aldehyde [mitochondrion] -> isocaproic-aldehyde [cytosol]

45. HMR_1936
   pregnenolone [cytosol] <-> pregnenolone [mitochondrion]

46. HMR_1994
   11-deoxycortisol [cytosol] -> 11-deoxycortisol [mitochondrion]

47. HMR_1997
   cortisol [cytosol] <-> cortisol [mitochondrion]

48. HMR_2008
   11-deoxycorticosterone [cytosol] -> 11-deoxycorticosterone [mitochondrion]

49. HMR_2012
   aldosterone [mitochondrion] -> aldosterone [cytosol]

50. HMR_2065
   estrone-2,3-quinone [cytosol] <-> estrone-2,3-quinone [mitochondrion]

51. HMR_2080
   estrone-3,4-quinone [cytosol] <-> estrone-3,4-quinone [mitochondrion]

52. HMR_2094
   17beta-estradiol-3,4-quinone [cytosol] + H+ [cytosol] <-> 17beta-estradiol-3,4-quinone [mitochondrion] + H+ [mitochondrion]

53. HMR_2105
   17beta-estradiol-2,3-quinone [cytosol] <-> 17beta-estradiol-2,3-quinone [mitochondrion]

54. HMR_2116
   H+ [cytosol] + vitamin D3 [cytosol] <-> H+ [mitochondrion] + vitamin D3 [mitochondrion]
   Genes: FOSL1 or FRA1I

55. HMR 2127
   calcitriol [cytosol] <-> calcitriol [mitochondrion]

56. HMR_2141, EC 1.14.13.126
   calcitriol + H+ + NADPH + O2 -> calcitetrol + H2O + NADP+  (mitochondrion)
   Genes: CYP24A1

57. HMR_2590
   L-carnitine [cytosol] -> L-carnitine [mitochondrion]
   Genes: SLC25A20 or SLC22A5

58. HMR_0158
   butyryl-CoA [mitochondrion] + L-carnitine [cytosol] <-> butyryl-CoA [cytosol] + L-carnitine [mitochondrion]
   Genes: ELOVL5 or AGPAT4 or PNPLA3 or TAFAZZIN or LPCAT3 or LPGAT1 or MBOAT7 or ESCO1 or MBOAT2 or EGFR or OXSM or AGPAT3 or SLC33A1 or ELOVL6 or ESCO2 or LPCAT4 or HYAL3 or ELOVL2

59. HMR_0157
   butyryl-CoA [cytosol] -> butyryl-CoA [mitochondrion]

60. HMR_3746
   3-methyl-2-oxobutyrate [cytosol] <-> 3-methyl-2-oxobutyrate [mitochondrion]

61. HMR_3762
   2-methyl-3-oxopropanoate [cytosol] <-> 2-methyl-3-oxopropanoate [mitochondrion]

62. HMR_3789
   methylmalonate [cytosol] <-> methylmalonate [mitochondrion]

63. HMR_3818
   L-glutamate 5-semialdehyde [cytosol] <-> L-glutamate 5-semialdehyde [mitochondrion]

64. HMR_3921
   L-cystathionine [cytosol] <-> L-cystathionine [mitochondrion]

65. HMR_3946
   H2O2 [cytosol] <-> H2O2 [mitochondrion]

66. HMR_3950
   5,10-methylene-THF [cytosol] <-> 5,10-methylene-THF [mitochondrion]

67. HMR_3952
   THF [cytosol] <-> THF [mitochondrion]

68. HMR_3954
   aminoacetone [mitochondrion] -> aminoacetone [cytosol]

69. HMR_4205
   H+ [cytosol] + thiamin-PP [cytosol] <-> H+ [mitochondrion] + thiamin-PP [mitochondrion]

70. HMR 4266
   nicotinamide D-ribonucleotide [cytosol] <-> nicotinamide D-ribonucleotide [mitochondrion]

71. HMR_4367
   3-phospho-D-glycerate [cytosol] <-> 3-phospho-D-glycerate [mitochondrion]

72. HMR_4684
   H+ [cytosol] + phenylacetaldehyde [cytosol] <-> H+ [mitochondrion] + phenylacetaldehyde [mitochondrion]

73. HMR_4692
   4-aminobutyrate [cytosol] <-> 4-aminobutyrate [mitochondrion]

74. HMR_4720
   pantetheine [cytosol] <-> pantetheine [mitochondrion]

75. HMR_4729
   N-pantothenoylcysteine [cytosol] <-> N-pantothenoylcysteine [mitochondrion]

76. HMR_4738
   2-aminoadipate 6-semialdehyde [cytosol] + L-2-aminoadipate [mitochondrion] <-> 2-aminoadipate 6-semialdehyde [mitochondrion] + L-2-aminoadipate [cytosol]

77. HMR_8022
   AKG [cytosol] + L-2-aminoadipate [mitochondrion] <-> AKG [mitochondrion] + L-2-aminoadipate [cytosol]
   Genes: SLC25A21

78. HMR_4237
   2-oxoadipate [cytosol] + AKG [mitochondrion] <-> 2-oxoadipate [mitochondrion] + AKG [cytosol]
   Genes: SLC25A21

79. HMR_4851
   AKG [cytosol] + succinate [mitochondrion] <-> AKG [mitochondrion] + succinate [cytosol]
   Genes: SLC25A10

80. HMR_4852
   AKG [cytosol] + malate [mitochondrion] <-> AKG [mitochondrion] + malate [cytosol]
   Genes: SLC25A11

81. HMR_6286
   AKG [mitochondrion] + citrate [cytosol] + H+ [cytosol] -> AKG [cytosol] + citrate [mitochondrion] + H+ [mitochondrion]
   Genes: SLC25A1

82. HMR_6330
   AKG [cytosol] + Pi [mitochondrion] <-> AKG [mitochondrion] + Pi [cytosol]
   Genes: SLC25A10

83. HMR_6289
   AKG [mitochondrion] + H+ [cytosol] + isocitrate [cytosol] -> AKG [cytosol] + H+ [mitochondrion] + isocitrate [mitochondrion]
   Genes: SLC25A1

84. HMR_6391
   AKG [cytosol] + GSH [mitochondrion] <-> AKG [mitochondrion] + GSH [cytosol]
   Genes: SLC25A11

85. HMR_6293
   AKG [mitochondrion] + cis-aconitate [cytosol] + H+ [cytosol] -> AKG [cytosol] + cis-aconitate [mitochondrion] + H+ [mitochondrion]
   Genes: SLC25A1

86. HMR_6276
   cis-aconitate [cytosol] + citrate [mitochondrion] <-> cis-aconitate [mitochondrion] + citrate [cytosol]
   Genes: SLC25A1

87. HMR_6277
   cis-aconitate [cytosol] + isocitrate [mitochondrion] <-> cis-aconitate [mitochondrion] + isocitrate [cytosol]
   Genes: SLC25A1

88. HMR_6298
   cis-aconitate [mitochondrion] + PEP [cytosol] <-> cis-aconitate [cytosol] + PEP [mitochondrion]
   Genes: SLC25A1

89. HMR_6294
   cis-aconitate [cytosol] + H+ [cytosol] + succinate [mitochondrion] -> cis-aconitate [mitochondrion] + H+ [mitochondrion] + succinate [cytosol]
   Genes: SLC25A1

90. HMR_4854
   fumarate [cytosol] + succinate [mitochondrion] <-> fumarate [mitochondrion] + succinate [cytosol]
   Genes: SLC25A10

91. HMR_3971
   fumarate [mitochondrion] + Pi [cytosol] <-> fumarate [cytosol] + Pi [mitochondrion]
   Genes: SLC25A10

92. HMR_4855
   fumarate [cytosol] + malate [mitochondrion] <-> fumarate [mitochondrion] + malate [cytosol]
   Genes: SLC25A11

93. HMR_6521
   fumarate [cytosol] + thiosulfate [mitochondrion] <-> fumarate [mitochondrion] + thiosulfate [cytosol]
   Genes: SLC25A10

94. HMR_8741
   fumarate [cytosol] + sulfite [mitochondrion] <-> fumarate [mitochondrion] + sulfite [cytosol]
   Genes: SLC25A10

95. HMR_8742
   fumarate [cytosol] + sulfate [mitochondrion] <-> fumarate [mitochondrion] + sulfate [cytosol]
   Genes: SLC25A10

96. HMR_4863
   succinate [cytosol] + sulfate [mitochondrion] <-> succinate [mitochondrion] + sulfate [cytosol]

97. HMR_4862
   Pi [cytosol] + succinate [mitochondrion] <-> Pi [mitochondrion] + succinate [cytosol]
   Genes: SLC25A10

98. HMR_4864
   succinate [cytosol] + sulfite [mitochondrion] <-> succinate [mitochondrion] + sulfite [cytosol]
   Genes: SLC25A10

99. HMR_6287
   citrate [cytosol] + H+ [cytosol] + succinate [mitochondrion] -> citrate [mitochondrion] + H+ [mitochondrion] + succinate [cytosol]
   Genes: SLC25A1

100. HMR_4971
   citrate [mitochondrion] + PEP [cytosol] <-> citrate [cytosol] + PEP [mitochondrion]
   Genes: SLC25A1

101. HMR 4964
   citrate [cytosol] + H+ [cytosol] + malate [mitochondrion] -> citrate [mitochondrion] + H+ [mitochondrion] + malate [cytosol]
   Genes: SLC25A1

102. HMR_4972
   citrate [cytosol] + isocitrate [mitochondrion] <-> citrate [mitochondrion] + isocitrate [cytosol]
   Genes: SLC25A1

103. Citratetransporter,mitochondrial
   citrate [mitochondrion] -> citrate [cytosol]

104. HMR_6288
   citrate [cytosol] + H+ [cytosol] + oxalate [mitochondrion] -> citrate [mitochondrion] + H+ [mitochondrion] + oxalate [cytosol]
   Genes: SLC25A1

105. HMR_6331
   oxalate [mitochondrion] + Pi [cytosol] <-> oxalate [cytosol] + Pi [mitochondrion]
   Genes: SLC25A10

106. HMR_6290
   H+ [cytosol] + isocitrate [cytosol] + succinate [mitochondrion] -> H+ [mitochondrion] + isocitrate [mitochondrion] + succinate [cytosol]
   Genes: SLC25A1

107. HMR_6297
   isocitrate [mitochondrion] + PEP [cytosol] <-> isocitrate [cytosol] + PEP [mitochondrion]
   Genes: SLC25A1

108. HMR_6291
   H+ [cytosol] + isocitrate [cytosol] + malate [mitochondrion] -> H+ [mitochondrion] + isocitrate [mitochondrion] + malate [cytosol]
   Genes: SLC25A1

109. HMR_4865
   malate [mitochondrion] + Pi [cytosol] <-> malate [cytosol] + Pi [mitochondrion]
   Genes: SLC25A10

110. HMR_4867
   malate [cytosol] + sulfate [mitochondrion] <-> malate [mitochondrion] + sulfate [cytosol]
   Genes: SLC25A10

111. HMR_3949
   malate [mitochondrion] + OAA [cytosol] -> malate [cytosol] + OAA [mitochondrion]

112. HMR_4868
   malate [cytosol] + sulfite [mitochondrion] <-> malate [mitochondrion] + sulfite [cytosol]
   Genes: SLC25A10

113. HMR_6295
   cis-aconitate [cytosol] + H+ [cytosol] + malate [mitochondrion] -> cis-aconitate [mitochondrion] + H+ [mitochondrion] + malate [cytosol]
   Genes: SLC25A1

114. HMR_6522
   malate [cytosol] + thiosulfate [mitochondrion] <-> malate [mitochondrion] + thiosulfate [cytosol]
   Genes: SLC25A10

115. HMR_4184, EC 1.8.2.1
   2 ferricytochrome C [mitochondrion] + H2O [cytosol] + sulfite [cytosol] -> 2 ferrocytochrome C [mitochondrion] + 2 H+ [cytosol] + sulfate [cytosol]

116. HMR_4871
   malonate [cytosol] + sulfate [mitochondrion] <-> malonate [mitochondrion] + sulfate [cytosol]
   Genes: SLC25A10

117. HMR_4870
   malonate [mitochondrion] + Pi [cytosol] <-> malonate [cytosol] + Pi [mitochondrion]
   Genes: SLC25A10

118. HMR_4872
   malonate [cytosol] + sulfite [mitochondrion] <-> malonate [mitochondrion] + sulfite [cytosol]
   Genes: SLC25A10

119. HMR_6292
   H+ [cytosol] + isocitrate [cytosol] + oxalate [mitochondrion] -> H+ [mitochondrion] + isocitrate [mitochondrion] + oxalate [cytosol]
   Genes: SLC25A1

120. HMR_6296
   cis-aconitate [cytosol] + H+ [cytosol] + oxalate [mitochondrion] -> cis-aconitate [mitochondrion] + H+ [mitochondrion] + oxalate [cytosol]
   Genes: SLC25A1

121. HMR_8771
   ATP [cytosol] + GSH [cytosol] + H2O [cytosol] -> ADP [cytosol] + GSH [mitochondrion] + Pi [cytosol]

122. HMR_4940
   GSH [cytosol] + Pi [mitochondrion] <-> GSH [mitochondrion] + Pi [cytosol]
   Genes: SLC25A10

123. HMR_4743
   5-aminolevulinate [cytosol] <-> 5-aminolevulinate [mitochondrion]

124. HMR_4754
   protoporphyrinogen IX [cytosol] -> protoporphyrinogen IX [mitochondrion]
   Genes: ABCB6

125. HMR 4756
   protoporphyrin [cytosol] <-> protoporphyrin [mitochondrion]
   Genes: ABCB6

126. HMR_4760
   heme [cytosol] <-> heme [mitochondrion]
   Genes: ABCB6

127. HMR_4843
   GDP [cytosol] + GTP [mitochondrion] <-> GDP [mitochondrion] + GTP [cytosol]
   Genes: ALDH3A1 or ALDH3B2 or ALDH1A3

128. HMR_4850
   dUMP [mitochondrion] -> dUMP [cytosol]

129. HMR_4874
   NH3 [cytosol] <-> NH3 [mitochondrion]

130. HMR_4888
   H2O [cytosol] <-> H2O [mitochondrion]
   Genes: AQP8

131. HMR_4898
   O2 [cytosol] <-> O2 [mitochondrion]

132. HMR_4905
   ATP [cytosol] + Pi [mitochondrion] -> ATP [mitochondrion] + Pi [cytosol]

133. HMR_4914
   CoA [cytosol] <-> CoA [mitochondrion]
   Genes: SLC25A16

134. HMR_4922
   CO2 [cytosol] <-> CO2 [mitochondrion]

135. HMR_4944
   formate [cytosol] <-> formate [mitochondrion]
   Genes: SLC19A1

136. HMR_4951
   urea [cytosol] <-> urea [mitochondrion]
   Genes: AQP9

137. HMR_4953
   beta-alanine [cytosol] <-> beta-alanine [mitochondrion]

138. HMR_4959
   putrescine [cytosol] <-> putrescine [mitochondrion]

139. HMR_4977
   acetoacetate [cytosol] + H+ [cytosol] -> acetoacetate [mitochondrion] + H+ [mitochondrion]
   Genes: SLC16A1

140. HMR_5426
   acetoacetate [cytosol] + pyruvate [mitochondrion] <-> acetoacetate [mitochondrion] + pyruvate [cytosol]

141. HMR_4926
   H+ [cytosol] + pyruvate [cytosol] -> H+ [mitochondrion] + pyruvate [mitochondrion]
   Genes: MPC1 or MPC2 or MPC1L

142. HMR_4979
   thymine [cytosol] -> thymine [mitochondrion]

143. HMR_4997
   deoxyguanosine [cytosol] -> deoxyguanosine [mitochondrion]
   Genes: SLC29A1 or SLC29A2

144. HMR_4998
   dGMP [mitochondrion] -> dGMP [cytosol]

145. HMR_5006
   folate [cytosol] -> folate [mitochondrion]

146. HMR_5014
   dihydrothymine [mitochondrion] -> dihydrothymine [cytosol]

147. HMR_5022
   NH4+ [cytosol] <-> NH4+ [mitochondrion]
   Genes: RHAG or RHBG or RHCG

148. HMR_5031
   adenosine [cytosol] <-> adenosine [mitochondrion]
   Genes: SLC29A1

149. HMR_5033
   thymidine [cytosol] <-> thymidine [mitochondrion]
   Genes: SLC29A1

150. HMR_5036
   guanosine [mitochondrion] -> guanosine [cytosol]
   Genes: SLC29A1

151. HMR_5043
   H+ [cytosol] + Pi [cytosol] <-> H+ [mitochondrion] + Pi [mitochondrion]
   Genes: SLC25A3

152. HMR_5096
   asparagine [cytosol] -> asparagine [mitochondrion]

153. HMR_5099
   H+ [cytosol] + tyrosine [cytosol] <-> H+ [mitochondrion] + tyrosine [mitochondrion]

154. HMR_5107
   H+ [cytosol] + isoleucine [cytosol] -> H+ [mitochondrion] + isoleucine [mitochondrion]

155. HMR_5109
   H+ [cytosol] + leucine [cytosol] <-> H+ [mitochondrion] + leucine [mitochondrion]

156. HMR_5112
   methionine [cytosol] -> methionine [mitochondrion]

157. HMR_5113
   alanine [cytosol] -> alanine [mitochondrion]
   Genes: TP250

158. HMR_5114
   serine [cytosol] -> serine [mitochondrion]

159. HMR_5117
   threonine [cytosol] -> threonine [mitochondrion]

160. HMR_5118
   H+ [cytosol] + valine [cytosol] -> H+ [mitochondrion] + valine [mitochondrion]

161. HMR_5121
   cysteine [cytosol] -> cysteine [mitochondrion]

162. HMR_5124
   glycine [cytosol] <-> glycine [mitochondrion]

163. HMR_5222
   mitoApo-[ACP] [cytosol] -> mitoApo-[ACP] [mitochondrion]

164. HMR_5223
   mitothioredoxin [cytosol] -> mitothioredoxin [mitochondrion]

165. HMR_5225
   STAR [mitochondrion] -> STAR [cytosol]

166. HMR_5227
   apocytochrome-C [cytosol] <-> apocytochrome-C [mitochondrion]

167. HMR_5292
   acetate [cytosol] <-> acetate [mitochondrion]
   Genes: SLC16A12 or SLC16A9 or SLC16A13

168. HMR_5304
   dTMP [cytosol] <-> dTMP [mitochondrion]

169. HMR_5361
   propanoyl-CoA [cytosol] <-> propanoyl-CoA [mitochondrion]

170. HMR_5411
   H+ [cytosol] + L-lactate [cytosol] <-> H+ [mitochondrion] + L-lactate [mitochondrion]
   Genes: SLC16A1

171. HMR_5420
   Fe2+ [cytosol] -> Fe2+ [mitochondrion]
   Genes: SLC25A37 or SLC25A28

172. HMR_6328
   ADP [cytosol] + ATP [mitochondrion] <-> ADP [mitochondrion] + ATP [cytosol]
   Genes: SLC25A5 or SLC25A4 or ENSG00000169100

173. HMR_6338
   ATP [mitochondrion] + dATP [cytosol] -> ATP [cytosol] + dATP [mitochondrion]
   Genes: SLC25A19

174. HMR_6339
   ATP [mitochondrion] + dGTP [cytosol] -> ATP [cytosol] + dGTP [mitochondrion]
   Genes: SLC25A19

175. HMR_6340
   ATP [mitochondrion] + dUTP [cytosol] -> ATP [cytosol] + dUTP [mitochondrion]
   Genes: SLC25A19

176. HMR_6341
   ADP [mitochondrion] + dATP [cytosol] -> ADP [cytosol] + dATP [mitochondrion]
   Genes: SLC25A19

177. HMR_6342
   ADP [mitochondrion] + dGTP [cytosol] -> ADP [cytosol] + dGTP [mitochondrion]
   Genes: SLC25A19

178. HMR_6343
   ADP [mitochondrion] + dUTP [cytosol] -> ADP [cytosol] + dUTP [mitochondrion]
   Genes: SLC25A19

179. HMR_6389
   Pi [mitochondrion] + sn-glycerol-3-phosphate [cytosol] -> Pi [cytosol] + sn-glycerol-3-phosphate [mitochondrion]
   Genes: SLC37A1

180. HMR 6408
   dihydrolipoamide [cytosol] + H+ [cytosol] <-> dihydrolipoamide [mitochondrion] + H+ [mitochondrion]

181. HMR_6431
   13-carboxy-alpha-tocotrienol [cytosol] -> 13-carboxy-alpha-tocotrienol [mitochondrion]

182. HMR_6438
   3-carboxy-alpha-chromanol [cytosol] <-> 3-carboxy-alpha-chromanol [mitochondrion]

183. HMR_6446
   13-carboxy-gamma-tocotrienol [cytosol] -> 13-carboxy-gamma-tocotrienol [mitochondrion]

184. HMR_6454
   gamma-carboxyethyl-hydroxychroman [mitochondrion] -> gamma-carboxyethyl-hydroxychroman [cytosol]

185. HMR_6455
   5-carboxy-gamma-chromanol [mitochondrion] + H+ [mitochondrion] -> 5-carboxy-gamma-chromanol [cytosol] + H+ [cytosol]

186. HMR_6469
   13-carboxy-gamma-tocopherol [cytosol] -> 13-carboxy-gamma-tocopherol [mitochondrion]

187. HMR_6481
   13-carboxy-alpha-tocopherol [cytosol] -> 13-carboxy-alpha-tocopherol [mitochondrion]

188. HMR_6513
   FAD [mitochondrion] + FADH2 [cytosol] <-> FAD [cytosol] + FADH2 [mitochondrion]

189. HMR_6517
   hydrogen-cyanide [cytosol] <-> hydrogen-cyanide [mitochondrion]

190. HMR_6618
   H+ [cytosol] + thioredoxin [cytosol] <-> H+ [mitochondrion] + thioredoxin [mitochondrion]

191. HMR_6620
   H+ [cytosol] + oxidized thioredoxin [cytosol] <-> H+ [mitochondrion] + oxidized thioredoxin [mitochondrion]

192. HMR_6781
   4-hydroxyphenylpyruvate [cytosol] + H+ [cytosol] <-> 4-hydroxyphenylpyruvate [mitochondrion] + H+ [mitochondrion]

193. HMR_6890
   4-hydroxybenzoate [cytosol] <-> 4-hydroxybenzoate [mitochondrion]

194. HMR_6902
   all-trans-decaprenyl-diphosphate [cytosol] <-> all-trans-decaprenyl-diphosphate [mitochondrion]

195. HMR_7638
   H+ [cytosol] -> H+ [mitochondrion]
   Genes: SLC25A14 or UCP1 or SLC25A27 or UCP3 or UCP2

196. HMR_7708
   glyoxalate [cytosol] <-> glyoxalate [mitochondrion]

197. HMR_7719
   uridine [cytosol] <-> uridine [mitochondrion]
   Genes: SLC29A1

198. HMR_7723
   cytidine [cytosol] <-> cytidine [mitochondrion]
   Genes: SLC29A1

199. HMR 7757
   H+ [cytosol] + succinyl-CoA [cytosol] <-> H+ [mitochondrion] + succinyl-CoA [mitochondrion]
   Genes: DBI

200. HMR 7758
   choloyl-CoA [cytosol] + H+ [cytosol] <-> choloyl-CoA [mitochondrion] + H+ [mitochondrion]
   Genes: DBI

201. HMR_7760
   dopamine [cytosol] + H+ [cytosol] <-> dopamine [mitochondrion] + H+ [mitochondrion]
   Genes: SLC29A4

202. HMR_7769
   SAH [cytosol] + SAM [mitochondrion] <-> SAH [mitochondrion] + SAM [cytosol]
   Genes: SLC25A26

203. HMR_7833
   ATP [mitochondrion] + dTTP [cytosol] -> ATP [cytosol] + dTTP [mitochondrion]
   Genes: SLC25A19

204. HMR_7834
   ADP [mitochondrion] + dTTP [cytosol] -> ADP [cytosol] + dTTP [mitochondrion]
   Genes: SLC25A19

205. HMR_7845
   ADP [mitochondrion] + dCTP [cytosol] -> ADP [cytosol] + dCTP [mitochondrion]
   Genes: SLC25A19

206. HMR_7846
   ATP [mitochondrion] + dCTP [cytosol] -> ATP [cytosol] + dCTP [mitochondrion]
   Genes: SLC25A19

207. HMR_7897
   ITP [cytosol] <-> ITP [mitochondrion]

208. HMR_7899
   dITP [cytosol] <-> dITP [mitochondrion]

209. HMR_7914
   10-formyl-THF-glu(5) [mitochondrion] -> 10-formyl-THF-glu(5) [cytosol]

210. HMR_7917
   10-formyl-THF-glu(6) [mitochondrion] -> 10-formyl-THF-glu(6) [cytosol]

211. HMR_7923
   10-formyl-THF-glu(7) [mitochondrion] -> 10-formyl-THF-glu(7) [cytosol]

212. HMR_7995
   vitamin D2 [cytosol] <-> vitamin D2 [mitochondrion]

213. HMR_7998
   25-hydroxyvitamin D2 [cytosol] <-> 25-hydroxyvitamin D2 [mitochondrion]

214. HMR_8000
   (24R)-24,25-dihydroxycalciol [mitochondrion] -> (24R)-24,25-dihydroxycalciol [cytosol]

215. HMR_8001
   24R,25-dihyoxyvitamin D2 [mitochondrion] -> 24R,25-dihyoxyvitamin D2 [cytosol]

216. HMR_8009
   calcidiol [cytosol] <-> calcidiol [mitochondrion]

217. HMR_8089
   L-3-amino-isobutanoate [mitochondrion] -> L-3-amino-isobutanoate [cytosol]

218. HMR_8093
   2-oxo-3-methylvalerate [cytosol] + H+ [cytosol] -> 2-oxo-3-methylvalerate [mitochondrion] + H+ [mitochondrion]

219. HMR_8099
   4-methyl-2-oxopentanoate [cytosol] + H+ [cytosol] -> 4-methyl-2-oxopentanoate [mitochondrion] + H+ [mitochondrion]

220. HMR_8120
   pentaglutamyl-folate(THF) [mitochondrion] -> pentaglutamyl-folate(THF) [cytosol]

221. HMR_8122
   hexaglutamyl-folate(DHF) [mitochondrion] -> hexaglutamyl-folate(DHF) [cytosol]

222. HMR_8124
   hexaglutamyl-folate(THF) [mitochondrion] -> hexaglutamyl-folate(THF) [cytosol]

223. HMR_8126
   heptaglutamyl-folate(DHF) [mitochondrion] -> heptaglutamyl-folate(DHF) [cytosol]

224. HMR_8128
   heptaglutamyl-folate(THF) [mitochondrion] -> heptaglutamyl-folate(THF) [cytosol]

225. HMR_8356
   acetaldehyde [cytosol] <-> acetaldehyde [mitochondrion]

226. HMR_8365
   acetone [cytosol] + H+ [cytosol] <-> acetone [mitochondrion] + H+ [mitochondrion]
   Genes: SLC16A1

227. HMR_8411
   O2- [cytosol] <-> O2- [mitochondrion]

228. HMR_8438
   dimethylglycine [cytosol] <-> dimethylglycine [mitochondrion]

229. HMR_8475
   deoxycytidine [cytosol] <-> deoxycytidine [mitochondrion]
   Genes: SLC29A1 or SLC29A2

230. HMR 8505
   lactaldehyde [cytosol] <-> lactaldehyde [mitochondrion]

231. HMR 8510
   (R)-S-lactoylglutathione [cytosol] <-> (R)-S-lactoylglutathione [mitochondrion]

232. HMR_8513
   D-lactate [cytosol] + H+ [cytosol] <-> D-lactate [mitochondrion] + H+ [mitochondrion]
   Genes: SLC16A1

233. HMR_8528
   PE-LD pool [cytosol] <-> PE-LD pool [mitochondrion]

234. HMR_8532
   formaldehyde [cytosol] <-> formaldehyde [mitochondrion]

235. HMR_8562
   indole-3-acetaldehyde [cytosol] <-> indole-3-acetaldehyde [mitochondrion]

236. HMR_8614
   cob(II)alamin [cytosol] -> cob(II)alamin [mitochondrion]

237. HMR_8627
   N-acetyl-L-aspartate [mitochondrion] -> N-acetyl-L-aspartate [cytosol]

238. HMR_8655
   calcitroic acid [mitochondrion] -> calcitroic acid [cytosol]

239. HMR_8657
   choline [cytosol] <-> choline [mitochondrion]

240. HMR_8680
   corticosterone [cytosol] <-> corticosterone [mitochondrion]

241. HMR_8731
   sarcosine [cytosol] <-> sarcosine [mitochondrion]

242. HMR 8776
   hydroxypyruvate [cytosol] <-> hydroxypyruvate [mitochondrion]

243. HMR_8785
   imidazole-4-acetaldehyde [cytosol] <-> imidazole-4-acetaldehyde [mitochondrion]

244. HMR_8848
   thiocyanate [mitochondrion] -> thiocyanate [cytosol]

245. HMR_8890
   betaine [cytosol] <-> betaine [mitochondrion]

246. HMR_8891
   sn-glycerol-3-phosphate [cytosol] -> sn-glycerol-3-phosphate [mitochondrion]

247. HMR_8910
   inosine [cytosol] <-> inosine [mitochondrion]
   Genes: SLC29A1

248. HMR 9174
   itaconate [cytosol] <-> itaconate [mitochondrion]

249. HMR_9194
   agmatine [cytosol] <-> agmatine [mitochondrion]

250. HMR_9675
   glycolate [mitochondrion] <-> glycolate [cytosol]

251. HMR_9676
   indoleacetate [mitochondrion] <-> indoleacetate [cytosol]

252. HMR_9677
   L-1-pyrroline-3-hydroxy-5-carboxylate [mitochondrion] <-> L-1-pyrroline-3-hydroxy-5-carboxylate [cytosol]

253. HMR_3825
   aspartate [mitochondrion] + glutamate [cytosol] + H+ [cytosol] -> aspartate [cytosol] + glutamate [mitochondrion] + H+ [mitochondrion]
   Genes: SLC25A13 or SLC25A12

254. HMR_3863
   3-sulfinoalanine [cytosol] + aspartate [mitochondrion] <-> 3-sulfinoalanine [mitochondrion] + aspartate [cytosol]
   Genes: SLC25A13 or SLC25A12

255. HMR 3864
   3-sulfinoalanine [mitochondrion] + glutamate [cytosol] + H+ [cytosol] -> 3-sulfinoalanine [cytosol] + glutamate [mitochondrion] + H+ [mitochondrion]
   Genes: SLC25A13 or SLC25A12

256. HMR_4963
   glutamate [mitochondrion] + proline [cytosol] -> glutamate [cytosol] + proline [mitochondrion]

257. HMR_5122
   glutamate [cytosol] + H+ [cytosol] -> glutamate [mitochondrion] + H+ [mitochondrion]
   Genes: SLC25A22 or SLC25A18

258. HMR_5126
   H+ [cytosol] + proline [mitochondrion] -> H+ [mitochondrion] + proline [cytosol]

259. HMR_5125
   H+ [cytosol] + proline [cytosol] -> H+ [mitochondrion] + proline [mitochondrion]

260. HMR_5015
   (R)-3-hydroxybutanoate [mitochondrion] + H+ [cytosol] -> (R)-3-hydroxybutanoate [cytosol] + H+ [mitochondrion]

261. HMR_5016
   (R)-3-hydroxybutanoate [cytosol] + H+ [cytosol] -> (R)-3-hydroxybutanoate [mitochondrion] + H+ [mitochondrion]
   Genes: SLC16A1

262. HMR_5101
   glutamine [cytosol] + H+ [cytosol] -> glutamine [mitochondrion] + H+ [mitochondrion]

263. HMR_5102
   glutamine [mitochondrion] + H+ [cytosol] -> glutamine [cytosol] + H+ [mitochondrion]

264. HMR_5105
   H+ [cytosol] + ornithine [mitochondrion] -> H+ [mitochondrion] + ornithine [cytosol]
   Genes: SLC25A15 or SLC25A2

265. HMR_6301
   H+ [cytosol] + lysine [mitochondrion] + ornithine [cytosol] -> H+ [mitochondrion] + lysine [cytosol] + ornithine [mitochondrion]
   Genes: SLC25A15 or SLC25A2

266. HMR_6300
   arginine [mitochondrion] + H+ [cytosol] + lysine [cytosol] -> arginine [cytosol] + H+ [mitochondrion] + lysine [mitochondrion]
   Genes: SLC25A2

267. HMR_6299
   arginine [cytosol] + H+ [cytosol] + lysine [mitochondrion] -> arginine [mitochondrion] + H+ [mitochondrion] + lysine [cytosol]
   Genes: SLC25A2

268. HMR_6307
   arginine [mitochondrion] + H+ [cytosol] + ornithine [cytosol] -> arginine [cytosol] + H+ [mitochondrion] + ornithine [mitochondrion]
   Genes: SLC25A15 or SLC25A2

269. HMR_6308
   arginine [cytosol] + H+ [cytosol] + ornithine [mitochondrion] -> arginine [mitochondrion] + H+ [mitochondrion] + ornithine [cytosol]
   Genes: SLC25A15 or SLC25A2

270. HMR_6309
   arginine [mitochondrion] + H+ [cytosol] + histidine [cytosol] -> arginine [cytosol] + H+ [mitochondrion] + histidine [mitochondrion]
   Genes: SLC25A2

271. HMR_6310
   arginine [cytosol] + H+ [cytosol] + histidine [mitochondrion] -> arginine [mitochondrion] + H+ [mitochondrion] + histidine [cytosol]
   Genes: SLC25A2

272. HMR_6311
   arginine [mitochondrion] + citrulline [cytosol] + H+ [cytosol] -> arginine [cytosol] + citrulline [mitochondrion] + H+ [mitochondrion]
   Genes: SLC25A2

273. HMR_6312
   arginine [cytosol] + citrulline [mitochondrion] + H+ [cytosol] -> arginine [mitochondrion] + citrulline [cytosol] + H+ [mitochondrion]
   Genes: SLC25A2

274. HMR_6324
   arginine [mitochondrion] + H+ [cytosol] -> arginine [cytosol] + H+ [mitochondrion]
   Genes: SLC25A15 or SLC25A2

275. HMR_6323
   arginine [cytosol] + H+ [cytosol] -> arginine [mitochondrion] + H+ [mitochondrion]
   Genes: SLC25A15 or SLC25A2

276. HMR_6305
   citrulline [cytosol] + H+ [cytosol] + lysine [mitochondrion] -> citrulline [mitochondrion] + H+ [mitochondrion] + lysine [cytosol]
   Genes: SLC25A2

277. HMR_6306
   citrulline [mitochondrion] + H+ [cytosol] + lysine [cytosol] -> citrulline [cytosol] + H+ [mitochondrion] + lysine [mitochondrion]
   Genes: SLC25A2

278. HMR_6315
   citrulline [cytosol] + H+ [cytosol] + histidine [mitochondrion] -> citrulline [mitochondrion] + H+ [mitochondrion] + histidine [cytosol]

279. HMR_6316
   citrulline [mitochondrion] + H+ [cytosol] + histidine [cytosol] -> citrulline [cytosol] + H+ [mitochondrion] + histidine [mitochondrion]
   Genes: SLC25A2

280. HMR_6318
   citrulline [cytosol] + H+ [cytosol] + ornithine [mitochondrion] -> citrulline [mitochondrion] + H+ [mitochondrion] + ornithine [cytosol]
   Genes: SLC25A15 or SLC25A2

281. HMR_6317
   citrulline [mitochondrion] + H+ [cytosol] + ornithine [cytosol] -> citrulline [cytosol] + H+ [mitochondrion] + ornithine [mitochondrion]
   Genes: SLC25A15 or SLC25A2

282. HMR_6302
   H+ [cytosol] + lysine [cytosol] + ornithine [mitochondrion] -> H+ [mitochondrion] + lysine [mitochondrion] + ornithine [cytosol]
   Genes: SLC25A15 or SLC25A2

283. HMR_6303
   H+ [cytosol] + histidine [cytosol] + lysine [mitochondrion] -> H+ [mitochondrion] + histidine [mitochondrion] + lysine [cytosol]
   Genes: SLC25A2

284. HMR_6304
   H+ [cytosol] + histidine [mitochondrion] + lysine [cytosol] -> H+ [mitochondrion] + histidine [cytosol] + lysine [mitochondrion]
   Genes: SLC25A2

285. HMR_6313
   H+ [cytosol] + histidine [cytosol] + ornithine [mitochondrion] -> H+ [mitochondrion] + histidine [mitochondrion] + ornithine [cytosol]
   Genes: SLC25A15 or SLC25A2

286. HMR_6314
   H+ [cytosol] + histidine [mitochondrion] + ornithine [cytosol] -> H+ [mitochondrion] + histidine [cytosol] + ornithine [mitochondrion]
   Genes: SLC25A15 or SLC25A2

287. HMR_6325
   H+ [cytosol] + histidine [cytosol] -> H+ [mitochondrion] + histidine [mitochondrion]

288. HMR_6326
   H+ [cytosol] + histidine [mitochondrion] -> H+ [mitochondrion] + histidine [cytosol]
   Genes: SLC25A2

289. HMR_6321
   H+ [cytosol] + lysine [mitochondrion] -> H+ [mitochondrion] + lysine [cytosol]
   Genes: SLC25A15 or SLC25A2

290. HMR_6327
   citrulline [mitochondrion] + H+ [cytosol] -> citrulline [cytosol] + H+ [mitochondrion]
   Genes: SLC25A15 or SLC25A2

291. HMR_5115
   H+ [cytosol] + phenylalanine [cytosol] -> H+ [mitochondrion] + phenylalanine [mitochondrion]

292. HMR_5116
   H+ [cytosol] + phenylalanine [mitochondrion] -> H+ [mitochondrion] + phenylalanine [cytosol]

293. HMR_5348
   2-oxobutyrate [cytosol] + H+ [cytosol] -> 2-oxobutyrate [mitochondrion] + H+ [mitochondrion]
   Genes: SLC16A8 or SLC16A6 or SLC16A7 or SLC16A3 or SLC16A1 or SLC16A4 or SLC16A5

294. HMR_5349
   2-oxobutyrate [mitochondrion] + H+ [cytosol] -> 2-oxobutyrate [cytosol] + H+ [mitochondrion]
   Genes: SLC16A8 or SLC16A6 or SLC16A7 or SLC16A3 or SLC16A1 or SLC16A4 or SLC16A5

295. HMR_6332
   ATP [mitochondrion] + dADP [cytosol] -> ATP [cytosol] + dADP [mitochondrion]
   Genes: SLC25A19

296. HMR_7804
   dADP [mitochondrion] + dCDP [cytosol] <-> dADP [cytosol] + dCDP [mitochondrion]
   Genes: SLC25A19

297. HMR_6335
   ADP [mitochondrion] + dADP [cytosol] -> ADP [cytosol] + dADP [mitochondrion]
   Genes: SLC25A19

298. HMR_7806
   dADP [mitochondrion] + dGDP [cytosol] <-> dADP [cytosol] + dGDP [mitochondrion]
   Genes: SLC25A19

299. HMR_7812
   dADP [cytosol] + dUDP [mitochondrion] <-> dADP [mitochondrion] + dUDP [cytosol]
   Genes: SLC25A19

300. HMR_7820
   dADP [cytosol] + dTDP [mitochondrion] <-> dADP [mitochondrion] + dTDP [cytosol]
   Genes: SLC25A19

301. HMR_7831
   dADP [mitochondrion] + dUTP [cytosol] -> dADP [cytosol] + dUTP [mitochondrion]
   Genes: SLC25A19

302. HMR_7838
   dADP [mitochondrion] + dTTP [cytosol] -> dADP [cytosol] + dTTP [mitochondrion]
   Genes: SLC25A19

303. HMR_7844
   dADP [mitochondrion] + dCTP [cytosol] -> dADP [cytosol] + dCTP [mitochondrion]
   Genes: SLC25A19

304. HMR_7847
   dADP [mitochondrion] + dGTP [cytosol] -> dADP [cytosol] + dGTP [mitochondrion]
   Genes: SLC25A19

305. HMR_7854
   dADP [mitochondrion] + dATP [cytosol] -> dADP [cytosol] + dATP [mitochondrion]
   Genes: SLC25A19

306. HMR_7808
   dTDP [cytosol] + dUDP [mitochondrion] <-> dTDP [mitochondrion] + dUDP [cytosol]
   Genes: SLC25A19

307. HMR_7818
   dGDP [cytosol] + dTDP [mitochondrion] <-> dGDP [mitochondrion] + dTDP [cytosol]
   Genes: SLC25A19

308. HMR_7810
   dGDP [cytosol] + dUDP [mitochondrion] <-> dGDP [mitochondrion] + dUDP [cytosol]
   Genes: SLC25A19

309. HMR_7824
   dCDP [mitochondrion] + dGDP [cytosol] <-> dCDP [cytosol] + dGDP [mitochondrion]
   Genes: SLC25A19

310. HMR_7814
   dCDP [cytosol] + dUDP [mitochondrion] <-> dCDP [mitochondrion] + dUDP [cytosol]
   Genes: SLC25A19

311. HMR_7822
   dCDP [cytosol] + dTDP [mitochondrion] <-> dCDP [mitochondrion] + dTDP [cytosol]
   Genes: SLC25A19

312. HMR_7830
   dATP [cytosol] + dCDP [mitochondrion] -> dATP [mitochondrion] + dCDP [cytosol]
   Genes: SLC25A19

313. HMR_7825
   ADP [mitochondrion] + dCDP [cytosol] -> ADP [cytosol] + dCDP [mitochondrion]
   Genes: SLC25A19

314. HMR_7832
   dCDP [mitochondrion] + dUTP [cytosol] -> dCDP [cytosol] + dUTP [mitochondrion]
   Genes: SLC25A19

315. HMR_7826
   ATP [mitochondrion] + dCDP [cytosol] -> ATP [cytosol] + dCDP [mitochondrion]
   Genes: SLC25A19

316. HMR_7840
   dCDP [mitochondrion] + dTTP [cytosol] -> dCDP [cytosol] + dTTP [mitochondrion]
   Genes: SLC25A19

317. HMR_7841
   dCDP [mitochondrion] + dCTP [cytosol] -> dCDP [cytosol] + dCTP [mitochondrion]
   Genes: SLC25A19

318. HMR_7852
   dCDP [mitochondrion] + dGTP [cytosol] -> dCDP [cytosol] + dGTP [mitochondrion]
   Genes: SLC25A19

319. HMR_7815
   ATP [mitochondrion] + dTDP [cytosol] -> ATP [cytosol] + dTDP [mitochondrion]
   Genes: SLC25A19

320. HMR_7827
   dTDP [mitochondrion] + dUTP [cytosol] -> dTDP [cytosol] + dUTP [mitochondrion]
   Genes: SLC25A19

321. HMR_7816
   ADP [mitochondrion] + dTDP [cytosol] -> ADP [cytosol] + dTDP [mitochondrion]
   Genes: SLC25A19

322. HMR_7836
   dTDP [mitochondrion] + dTTP [cytosol] -> dTDP [cytosol] + dTTP [mitochondrion]
   Genes: SLC25A19

323. HMR_7848
   dATP [cytosol] + dTDP [mitochondrion] -> dATP [mitochondrion] + dTDP [cytosol]
   Genes: SLC25A19

324. HMR_7850
   dGTP [cytosol] + dTDP [mitochondrion] -> dGTP [mitochondrion] + dTDP [cytosol]
   Genes: SLC25A19

325. HMR_6334
   ATP [mitochondrion] + dUDP [cytosol] -> ATP [cytosol] + dUDP [mitochondrion]
   Genes: SLC25A19

326. HMR_7828
   dUDP [mitochondrion] + dUTP [cytosol] -> dUDP [cytosol] + dUTP [mitochondrion]
   Genes: SLC25A19

327. HMR_6337
   ADP [mitochondrion] + dUDP [cytosol] -> ADP [cytosol] + dUDP [mitochondrion]
   Genes: SLC25A19

328. HMR_7835
   dTTP [cytosol] + dUDP [mitochondrion] -> dTTP [mitochondrion] + dUDP [cytosol]
   Genes: SLC25A19

329. HMR_7839
   dATP [cytosol] + dUDP [mitochondrion] -> dATP [mitochondrion] + dUDP [cytosol]
   Genes: SLC25A19

330. HMR_7842
   dCTP [cytosol] + dUDP [mitochondrion] -> dCTP [mitochondrion] + dUDP [cytosol]
   Genes: SLC25A19

331. HMR_7849
   dGTP [cytosol] + dUDP [mitochondrion] -> dGTP [mitochondrion] + dUDP [cytosol]
   Genes: SLC25A19

332. HMR_7829
   dGDP [mitochondrion] + dUTP [cytosol] -> dGDP [cytosol] + dUTP [mitochondrion]
   Genes: SLC25A19

333. HMR_6333
   ATP [mitochondrion] + dGDP [cytosol] -> ATP [cytosol] + dGDP [mitochondrion]
   Genes: SLC25A19

334. HMR_7837
   dGDP [mitochondrion] + dTTP [cytosol] -> dGDP [cytosol] + dTTP [mitochondrion]
   Genes: SLC25A19

335. HMR_6336
   ADP [mitochondrion] + dGDP [cytosol] -> ADP [cytosol] + dGDP [mitochondrion]
   Genes: SLC25A19

336. HMR_7843
   dCTP [cytosol] + dGDP [mitochondrion] -> dCTP [mitochondrion] + dGDP [cytosol]
   Genes: SLC25A19

337. HMR_7851
   dGDP [mitochondrion] + dGTP [cytosol] -> dGDP [cytosol] + dGTP [mitochondrion]
   Genes: SLC25A19

338. HMR_7853
   dATP [cytosol] + dGDP [mitochondrion] -> dATP [mitochondrion] + dGDP [cytosol]
   Genes: SLC25A19

339. HMR_8745
   hydroxide [cytosol] + thiamin-P [mitochondrion] <-> hydroxide [mitochondrion] + thiamin-P [cytosol]

340. HMR_8747
   2 hydroxide [mitochondrion] + thiamin-PP [cytosol] -> 2 hydroxide [cytosol] + thiamin-PP [mitochondrion]

Subsystem: Transport, mitochondrial